Fatty acid metabolism - Fragilariopsis cylindrus
KEGG pathway fcy01212
Organism: Fragilariopsis cylindrus (Eukaryotes > Protists > Stramenopiles > Diatoms)
Genes are placed on KEGG's reference pathway by orthology. The organism may not use every step.
Only part of this genome's gene assignments is listed here.
Class: Pathway map

beta-Oxidation (module M00087, complete in this genome):
1. Palmitoyl-CoA => trans-Hexadec-2-enoyl-CoA. Palmitoyl-CoA + FAD <=> trans-Hexadec-2-enoyl-CoA + FADH2 (R01279, EC 1.3.3.6). Catalysed by acyl-CoA oxidase: ACOX1 (FRACYDRAFT_210789).
2. trans-Hexadec-2-enoyl-CoA <=> (S)-3-Hydroxyhexadecanoyl-CoA. (S)-3-Hydroxyhexadecanoyl-CoA <=> trans-Hexadec-2-enoyl-CoA + H2O (R04738, EC 4.2.1.17). Catalysed by enoyl-CoA hydratase / long-chain 3-hydroxyacyl-CoA dehydrogenase: ECH_HADH2 (FRACYDRAFT_183437).
3. (S)-3-Hydroxyhexadecanoyl-CoA <=> 3-Oxopalmitoyl-CoA. (S)-3-Hydroxyhexadecanoyl-CoA + NAD+ <=> 3-Oxopalmitoyl-CoA + NADH + H+ (R04737, EC 1.1.1.211, 1.1.1.35). Catalysed by 3-hydroxyacyl-CoA dehydrogenase: HADH1 (FRACYDRAFT_270026); enoyl-CoA hydratase / long-chain 3-hydroxyacyl-CoA dehydrogenase: ECH_HADH2.
4. 3-Oxopalmitoyl-CoA <=> Tetradecanoyl-CoA + Acetyl-CoA. Tetradecanoyl-CoA + Acetyl-CoA <=> CoA + 3-Oxopalmitoyl-CoA (R03991, EC 2.3.1.16). Catalysed by acetyl-CoA acyltransferase 2: ACAT2 (FRACYDRAFT_268162); acetyl-CoA acyltransferase: FRACYDRAFT_207731; acetyl-CoA acyltransferase 1: FRACYDRAFT_207546.
5. Tetradecanoyl-CoA => trans-Tetradec-2-enoyl-CoA. Tetradecanoyl-CoA + FAD <=> trans-Tetradec-2-enoyl-CoA + FADH2 (R03990, EC 1.3.3.6). Catalysed by acyl-CoA oxidase: ACOX1.
6. trans-Tetradec-2-enoyl-CoA <=> (S)-3-Hydroxytetradecanoyl-CoA. (S)-3-Hydroxytetradecanoyl-CoA <=> trans-Tetradec-2-enoyl-CoA + H2O (R04740, EC 4.2.1.17). Catalysed by enoyl-CoA hydratase / long-chain 3-hydroxyacyl-CoA dehydrogenase: ECH_HADH2.
7. (S)-3-Hydroxytetradecanoyl-CoA <=> 3-Oxotetradecanoyl-CoA. (S)-3-Hydroxytetradecanoyl-CoA + NAD+ <=> 3-Oxotetradecanoyl-CoA + NADH (R04739, EC 1.1.1.211, 1.1.1.35). Catalysed by 3-hydroxyacyl-CoA dehydrogenase: HADH1; enoyl-CoA hydratase / long-chain 3-hydroxyacyl-CoA dehydrogenase: ECH_HADH2.
8. 3-Oxotetradecanoyl-CoA <=> Lauroyl-CoA + Acetyl-CoA. Lauroyl-CoA + Acetyl-CoA <=> CoA + 3-Oxotetradecanoyl-CoA (R03858, EC 2.3.1.16). Catalysed by acetyl-CoA acyltransferase 2: ACAT2; acetyl-CoA acyltransferase: FRACYDRAFT_207731; acetyl-CoA acyltransferase 1: FRACYDRAFT_207546.
9. Lauroyl-CoA => 2-trans-Dodecenoyl-CoA. Lauroyl-CoA + FAD <=> 2-trans-Dodecenoyl-CoA + FADH2 (R03857, EC 1.3.3.6). Catalysed by acyl-CoA oxidase: ACOX1.
10. 2-trans-Dodecenoyl-CoA <=> (S)-3-Hydroxydodecanoyl-CoA. (S)-3-Hydroxydodecanoyl-CoA <=> 2-trans-Dodecenoyl-CoA + H2O (R04170, EC 4.2.1.17). Catalysed by enoyl-CoA hydratase / long-chain 3-hydroxyacyl-CoA dehydrogenase: ECH_HADH2.
11. (S)-3-Hydroxydodecanoyl-CoA <=> 3-Oxododecanoyl-CoA. (S)-3-Hydroxydodecanoyl-CoA + NAD+ <=> 3-Oxododecanoyl-CoA + NADH + H+ (R04741, EC 1.1.1.211, 1.1.1.35). Catalysed by 3-hydroxyacyl-CoA dehydrogenase: HADH1; enoyl-CoA hydratase / long-chain 3-hydroxyacyl-CoA dehydrogenase: ECH_HADH2.
12. 3-Oxododecanoyl-CoA <=> Decanoyl-CoA + Acetyl-CoA. Decanoyl-CoA + Acetyl-CoA <=> CoA + 3-Oxododecanoyl-CoA (R04742, EC 2.3.1.16). Catalysed by acetyl-CoA acyltransferase 2: ACAT2; acetyl-CoA acyltransferase: FRACYDRAFT_207731; acetyl-CoA acyltransferase 1: FRACYDRAFT_207546.
13. Decanoyl-CoA => trans-Dec-2-enoyl-CoA. Decanoyl-CoA + FAD <=> trans-Dec-2-enoyl-CoA + FADH2 (R04754, EC 1.3.3.6). Catalysed by acyl-CoA oxidase: ACOX1.
14. trans-Dec-2-enoyl-CoA <=> (S)-Hydroxydecanoyl-CoA. (S)-Hydroxydecanoyl-CoA <=> trans-Dec-2-enoyl-CoA + H2O (R04744, EC 4.2.1.17). Catalysed by enoyl-CoA hydratase / long-chain 3-hydroxyacyl-CoA dehydrogenase: ECH_HADH2.
15. (S)-Hydroxydecanoyl-CoA <=> 3-Oxodecanoyl-CoA. (S)-Hydroxydecanoyl-CoA + NAD+ <=> 3-Oxodecanoyl-CoA + NADH + H+ (R04743, EC 1.1.1.211, 1.1.1.35). Catalysed by 3-hydroxyacyl-CoA dehydrogenase: HADH1; enoyl-CoA hydratase / long-chain 3-hydroxyacyl-CoA dehydrogenase: ECH_HADH2.
16. 3-Oxodecanoyl-CoA <=> Octanoyl-CoA + Acetyl-CoA. Octanoyl-CoA + Acetyl-CoA <=> CoA + 3-Oxodecanoyl-CoA (R03778, EC 2.3.1.16). Catalysed by acetyl-CoA acyltransferase 2: ACAT2; acetyl-CoA acyltransferase: FRACYDRAFT_207731; acetyl-CoA acyltransferase 1: FRACYDRAFT_207546.
17. Octanoyl-CoA => trans-Oct-2-enoyl-CoA. Octanoyl-CoA + FAD <=> trans-Oct-2-enoyl-CoA + FADH2 (R03777, EC 1.3.3.6). Catalysed by acyl-CoA oxidase: ACOX1.
18. trans-Oct-2-enoyl-CoA <=> (S)-3-Hydroxyoctanoyl-CoA. (S)-3-Hydroxyoctanoyl-CoA <=> trans-Oct-2-enoyl-CoA + H2O (R04746, EC 4.2.1.17). Catalysed by enoyl-CoA hydratase / long-chain 3-hydroxyacyl-CoA dehydrogenase: ECH_HADH2.
19. (S)-3-Hydroxyoctanoyl-CoA <=> 3-Oxooctanoyl-CoA. (S)-3-Hydroxyoctanoyl-CoA + NAD+ <=> 3-Oxooctanoyl-CoA + NADH + H+ (R04745, EC 1.1.1.211, 1.1.1.35). Catalysed by 3-hydroxyacyl-CoA dehydrogenase: HADH1; enoyl-CoA hydratase / long-chain 3-hydroxyacyl-CoA dehydrogenase: ECH_HADH2.
20. 3-Oxooctanoyl-CoA <=> Hexanoyl-CoA + Acetyl-CoA. Hexanoyl-CoA + Acetyl-CoA <=> CoA + 3-Oxooctanoyl-CoA (R04747, EC 2.3.1.16). Catalysed by acetyl-CoA acyltransferase 2: ACAT2; acetyl-CoA acyltransferase: FRACYDRAFT_207731; acetyl-CoA acyltransferase 1: FRACYDRAFT_207546.
21. Hexanoyl-CoA => trans-Hex-2-enoyl-CoA. Hexanoyl-CoA + FAD <=> trans-Hex-2-enoyl-CoA + FADH2 (R04751, EC 1.3.3.6, 1.3.8.1, 1.3.8.5). Catalysed by acyl-CoA oxidase: ACOX1; butyryl-CoA dehydrogenase: ACD1 (FRACYDRAFT_209569); short-chain 2-methylacyl-CoA dehydrogenase: ACD2 (FRACYDRAFT_187779).
22. trans-Hex-2-enoyl-CoA <=> (S)-Hydroxyhexanoyl-CoA. (S)-Hydroxyhexanoyl-CoA <=> trans-Hex-2-enoyl-CoA + H2O (R04749, EC 4.2.1.17). Catalysed by enoyl-CoA hydratase / long-chain 3-hydroxyacyl-CoA dehydrogenase: ECH_HADH2.
23. (S)-Hydroxyhexanoyl-CoA <=> 3-Oxohexanoyl-CoA. (S)-Hydroxyhexanoyl-CoA + NAD+ <=> 3-Oxohexanoyl-CoA + NADH + H+ (R04748, EC 1.1.1.211, 1.1.1.35). Catalysed by 3-hydroxyacyl-CoA dehydrogenase: HADH1; enoyl-CoA hydratase / long-chain 3-hydroxyacyl-CoA dehydrogenase: ECH_HADH2.
24. 3-Oxohexanoyl-CoA <=> Butanoyl-CoA + Acetyl-CoA. Acetyl-CoA + Butanoyl-CoA <=> CoA + 3-Oxohexanoyl-CoA (R01177, EC 2.3.1.16, 2.3.1.9). Catalysed by acetyl-CoA C-acetyltransferase: ACAT1 (FRACYDRAFT_274265); acetyl-CoA acyltransferase 2: ACAT2; acetyl-CoA acyltransferase: FRACYDRAFT_207731; acetyl-CoA acyltransferase 1: FRACYDRAFT_207546.
25. Butanoyl-CoA <=> Crotonoyl-CoA. Butanoyl-CoA + FAD <=> FADH2 + Crotonoyl-CoA (R01175, EC 1.3.3.6, 1.3.8.1). Catalysed by acyl-CoA oxidase: ACOX1; butyryl-CoA dehydrogenase: ACD1; short-chain 2-methylacyl-CoA dehydrogenase: ACD2.
26. Crotonoyl-CoA <=> (S)-3-Hydroxybutanoyl-CoA. (S)-3-Hydroxybutanoyl-CoA <=> Crotonoyl-CoA + H2O (R03026, EC 4.2.1.17). Catalysed by enoyl-CoA hydratase / long-chain 3-hydroxyacyl-CoA dehydrogenase: ECH_HADH2.
27. (S)-3-Hydroxybutanoyl-CoA <=> Acetoacetyl-CoA. (S)-3-Hydroxybutanoyl-CoA + NAD+ <=> Acetoacetyl-CoA + NADH + H+ (R01975, EC 1.1.1.35). Catalysed by 3-hydroxyacyl-CoA dehydrogenase: HADH1.
28. Acetoacetyl-CoA <=> Acetyl-CoA. 2 Acetyl-CoA <=> CoA + Acetoacetyl-CoA (R00238, EC 2.3.1.16, 2.3.1.9). Catalysed by acetyl-CoA C-acetyltransferase: ACAT1; acetyl-CoA acyltransferase 2: ACAT2; acetyl-CoA acyltransferase: FRACYDRAFT_207731; acetyl-CoA acyltransferase 1: FRACYDRAFT_207546.

Fatty acid biosynthesis, elongation (module M00083, complete in this genome):
1. Acetyl-[acyl-carrier protein] + Malonyl-[acyl-carrier protein] => Acetoacetyl-[acp]. Reaction R04355.
2. Acetoacetyl-[acp] => (3R)-3-Hydroxybutanoyl-[acyl-carrier protein]. (3R)-3-Hydroxybutanoyl-[acyl-carrier protein] + NADP+ <=> Acetoacetyl-[acp] + NADPH + H+ (R04533, EC 1.1.1.100). Catalysed by 3-oxoacyl-[acyl-carrier protein] reductase: FRACYDRAFT_188091.
3. (3R)-3-Hydroxybutanoyl-[acyl-carrier protein] => But-2-enoyl-[acyl-carrier protein]. (3R)-3-Hydroxybutanoyl-[acyl-carrier protein] <=> But-2-enoyl-[acyl-carrier protein] + H2O (R04428, EC 4.2.1.59). Catalysed by 3-hydroxyacyl-[acyl-carrier-protein] dehydratase: FabA/Z (FRACYDRAFT_232938).
4. But-2-enoyl-[acyl-carrier protein] => Butyryl-[acp]. Reaction R04429 or R04430.
5. Butyryl-[acp] + Malonyl-[acyl-carrier protein] => 3-Oxohexanoyl-[acp]. Reaction R04952.
6. 3-Oxohexanoyl-[acp] => (3R)-3-Hydroxyhexanoyl-[acyl-carrier protein]. (3R)-3-Hydroxyhexanoyl-[acyl-carrier protein] + NADP+ <=> 3-Oxohexanoyl-[acp] + NADPH + H+ (R04953, EC 1.1.1.100). Catalysed by 3-oxoacyl-[acyl-carrier protein] reductase: FRACYDRAFT_188091.
7. (3R)-3-Hydroxyhexanoyl-[acyl-carrier protein] => trans-Hex-2-enoyl-[acp]. (3R)-3-Hydroxyhexanoyl-[acyl-carrier protein] <=> trans-Hex-2-enoyl-[acp] + H2O (R04954, EC 4.2.1.59). Catalysed by 3-hydroxyacyl-[acyl-carrier-protein] dehydratase: FabA/Z.
8. trans-Hex-2-enoyl-[acp] => Hexanoyl-[acp]. Reaction R04955 or R04956.
9. Hexanoyl-[acp] + Malonyl-[acyl-carrier protein] => 3-Oxooctanoyl-[acp]. Reaction R04957.
10. 3-Oxooctanoyl-[acp] => (3R)-3-Hydroxyoctanoyl-[acyl-carrier protein]. (3R)-3-Hydroxyoctanoyl-[acyl-carrier protein] + NADP+ <=> 3-Oxooctanoyl-[acp] + NADPH + H+ (R04536, EC 1.1.1.100). Catalysed by 3-oxoacyl-[acyl-carrier protein] reductase: FRACYDRAFT_188091.
11. (3R)-3-Hydroxyoctanoyl-[acyl-carrier protein] => trans-Oct-2-enoyl-[acp]. (3R)-3-Hydroxyoctanoyl-[acyl-carrier protein] <=> trans-Oct-2-enoyl-[acp] + H2O (R04537, EC 4.2.1.59). Catalysed by 3-hydroxyacyl-[acyl-carrier-protein] dehydratase: FabA/Z.
12. trans-Oct-2-enoyl-[acp] => Octanoyl-[acp]. Reaction R04958 or R04959.
13. Octanoyl-[acp] + Malonyl-[acyl-carrier protein] => 3-Oxodecanoyl-[acp]. Reaction R04960.
14. 3-Oxodecanoyl-[acp] => (3R)-3-Hydroxydecanoyl-[acyl-carrier protein]. (3R)-3-Hydroxydecanoyl-[acyl-carrier protein] + NADP+ <=> 3-Oxodecanoyl-[acp] + NADPH (R04534, EC 1.1.1.100). Catalysed by 3-oxoacyl-[acyl-carrier protein] reductase: FRACYDRAFT_188091.
15. (3R)-3-Hydroxydecanoyl-[acyl-carrier protein] => trans-Dec-2-enoyl-[acp]. (3R)-3-Hydroxydecanoyl-[acyl-carrier protein] <=> trans-Dec-2-enoyl-[acp] + H2O (R04535, EC 4.2.1.59). Catalysed by 3-hydroxyacyl-[acyl-carrier-protein] dehydratase: FabA/Z.
16. trans-Dec-2-enoyl-[acp] => Decanoyl-[acp]. Reaction R04961 or R04962.
17. Decanoyl-[acp] + Malonyl-[acyl-carrier protein] => 3-Oxododecanoyl-[acp]. Reaction R04963.
18. 3-Oxododecanoyl-[acp] => (3R)-3-Hydroxydodecanoyl-[acyl-carrier protein]. (3R)-3-Hydroxydodecanoyl-[acyl-carrier protein] + NADP+ <=> 3-Oxododecanoyl-[acp] + NADPH + H+ (R04964, EC 1.1.1.100). Catalysed by 3-oxoacyl-[acyl-carrier protein] reductase: FRACYDRAFT_188091.
19. (3R)-3-Hydroxydodecanoyl-[acyl-carrier protein] => trans-Dodec-2-enoyl-[acp]. (3R)-3-Hydroxydodecanoyl-[acyl-carrier protein] <=> trans-Dodec-2-enoyl-[acp] + H2O (R04965, EC 4.2.1.59). Catalysed by 3-hydroxyacyl-[acyl-carrier-protein] dehydratase: FabA/Z.
20. trans-Dodec-2-enoyl-[acp] => Dodecanoyl-[acyl-carrier protein]. Reaction R04724 or R04725.
21. Dodecanoyl-[acyl-carrier protein] + Malonyl-[acyl-carrier protein] => 3-Oxotetradecanoyl-[acp]. Reaction R04726.
22. 3-Oxotetradecanoyl-[acp] => (3R)-3-Hydroxytetradecanoyl-[acyl-carrier protein]. (3R)-3-Hydroxytetradecanoyl-[acyl-carrier protein] + NADP+ <=> 3-Oxotetradecanoyl-[acp] + NADPH + H+ (R04566, EC 1.1.1.100). Catalysed by 3-oxoacyl-[acyl-carrier protein] reductase: FRACYDRAFT_188091.
23. (3R)-3-Hydroxytetradecanoyl-[acyl-carrier protein] => trans-Tetradec-2-enoyl-[acp]. (3R)-3-Hydroxytetradecanoyl-[acyl-carrier protein] <=> trans-Tetradec-2-enoyl-[acp] + H2O (R04568, EC 4.2.1.59). Catalysed by 3-hydroxyacyl-[acyl-carrier-protein] dehydratase: FabA/Z.
24. trans-Tetradec-2-enoyl-[acp] => Tetradecanoyl-[acp]. Reaction R04966 or R04967.
25. Tetradecanoyl-[acp] + Malonyl-[acyl-carrier protein] => 3-Oxohexadecanoyl-[acp]. Reaction R04968.
26. 3-Oxohexadecanoyl-[acp] => (3R)-3-Hydroxypalmitoyl-[acyl-carrier protein]. (3R)-3-Hydroxypalmitoyl-[acyl-carrier protein] + NADP+ <=> 3-Oxohexadecanoyl-[acp] + NADPH + H+ (R04543, EC 1.1.1.100). Catalysed by 3-oxoacyl-[acyl-carrier protein] reductase: FRACYDRAFT_188091.
27. (3R)-3-Hydroxypalmitoyl-[acyl-carrier protein] => trans-Hexadec-2-enoyl-[acp]. (3R)-3-Hydroxypalmitoyl-[acyl-carrier protein] <=> trans-Hexadec-2-enoyl-[acp] + H2O (R04544, EC 4.2.1.59). Catalysed by 3-hydroxyacyl-[acyl-carrier-protein] dehydratase: FabA/Z.
28. trans-Hexadec-2-enoyl-[acp] => Hexadecanoyl-[acp]. Reaction R04969 or R04970.

Fatty acid biosynthesis, initiation (module M00082, complete in this genome):
1. Acetyl-CoA => Malonyl-CoA. ATP + Acetyl-CoA + HCO3- <=> ADP + Orthophosphate + Malonyl-CoA (R00742, EC 6.4.1.2). Catalysed by acetyl-CoA carboxylase / biotin carboxylase 1: FRACYDRAFT_274583.
2. Malonyl-CoA => Malonyl-[acyl-carrier protein]. Malonyl-CoA + Acyl-carrier protein <=> CoA + Malonyl-[acyl-carrier protein] (R01626, EC 2.3.1.39). Catalysed by [acyl-carrier-protein] S-malonyltransferase: MCAT1 (FRACYDRAFT_259810).
3. From the substrate of step 1: Acetyl-CoA => Acetyl-[acyl-carrier protein]. Reaction R01624.
4. Acetyl-[acyl-carrier protein] + Malonyl-[acyl-carrier protein] => Acetoacetyl-[acp]. Reaction R04355.
- Alternative to steps 3-4: Acetyl-CoA + Malonyl-[acyl-carrier protein] => Acetoacetyl-[acp]. Acetyl-CoA + Malonyl-[acyl-carrier protein] <=> Acetoacetyl-[acp] + CoA + CO2 (R10707, EC 2.3.1.180). Catalysed by 3-oxoacyl-[acyl-carrier-protein] synthase III: KASIII/FabH (FRACYDRAFT_291592).

beta-Oxidation, peroxisome, VLCFA (module M00861, partly present):
1. (6Z,9Z,12Z,15Z,18Z,21Z)-Tetracosahexaenoyl-CoA => (2E,6Z,9Z,12Z,15Z,18Z,21Z)-Tetracosaheptaenoyl-CoA. (6Z,9Z,12Z,15Z,18Z,21Z)-Tetracosahexaenoyl-CoA + Oxygen <=> (2E,6Z,9Z,12Z,15Z,18Z,21Z)-Tetracosaheptaenoyl-CoA + Hydrogen peroxide (R07934, EC 1.3.3.6). Catalysed by acyl-CoA oxidase: ACOX1.
2. (2E,6Z,9Z,12Z,15Z,18Z,21Z)-Tetracosaheptaenoyl-CoA => (3R,6Z,9Z,12Z,15Z,18Z,21Z)-3-Hydroxytetracosahexaenoyl-CoA. Reaction R07935.
3. (3R,6Z,9Z,12Z,15Z,18Z,21Z)-3-Hydroxytetracosahexaenoyl-CoA => (6Z,9Z,12Z,15Z,18Z,21Z)-3-Oxotetracosahexaenoyl-CoA. Reaction R07936.
4. (6Z,9Z,12Z,15Z,18Z,21Z)-3-Oxotetracosahexaenoyl-CoA => (4Z,7Z,10Z,13Z,16Z,19Z)-Docosahexaenoyl-CoA. (4Z,7Z,10Z,13Z,16Z,19Z)-Docosahexaenoyl-CoA + Acetyl-CoA <=> CoA + (6Z,9Z,12Z,15Z,18Z,21Z)-3-Oxotetracosahexaenoyl-CoA (R07937, EC 2.3.1.16). Catalysed by acetyl-CoA acyltransferase 1: FRACYDRAFT_207546.
5. New starting compound: (6Z,9Z,12Z,15Z,18Z)-Tetracosapentaenoyl-CoA => (2E,6Z,9Z,12Z,15Z,18Z)-Tetracosahexaenoyl-CoA. (6Z,9Z,12Z,15Z,18Z)-Tetracosapentaenoyl-CoA + Oxygen <=> (2E,6Z,9Z,12Z,15Z,18Z)-Tetracosahexaenoyl-CoA + Hydrogen peroxide (R07950, EC 1.3.3.6). Catalysed by acyl-CoA oxidase: ACOX1.
6. (2E,6Z,9Z,12Z,15Z,18Z)-Tetracosahexaenoyl-CoA => (3R,6Z,9Z,12Z,15Z,18Z)-3-Hydroxytetracosapentaenoyl-CoA. Reaction R07951.
7. (3R,6Z,9Z,12Z,15Z,18Z)-3-Hydroxytetracosapentaenoyl-CoA => (6Z,9Z,12Z,15Z,18Z)-3-Oxotetracosapentaenoyl-CoA. Reaction R07952.
8. (6Z,9Z,12Z,15Z,18Z)-3-Oxotetracosapentaenoyl-CoA => (4Z,7Z,10Z,13Z,16Z)-Docosapentaenoyl-CoA. (4Z,7Z,10Z,13Z,16Z)-Docosapentaenoyl-CoA + Acetyl-CoA <=> CoA + (6Z,9Z,12Z,15Z,18Z)-3-Oxotetracosapentaenoyl-CoA (R07953, EC 2.3.1.16). Catalysed by acetyl-CoA acyltransferase 1: FRACYDRAFT_207546.

Further reactions:
- Hexadecanoic acid => Palmitoyl-CoA. ATP + Hexadecanoic acid + CoA <=> AMP + Palmitoyl-CoA + Diphosphate (R01280, EC 6.2.1.3). Catalysed by long-chain-fatty-acid---CoA ligase: FRACYDRAFT_173378, FRACYDRAFT_186644, FRACYDRAFT_206834, FRACYDRAFT_208444.
- 3-Oxostearoyl-[acp] => (3R)-3-Hydroxyoctadecanoyl-[acyl-carrier protein]. 3-Oxostearoyl-[acp] + NADPH + H+ <=> (3R)-3-Hydroxyoctadecanoyl-[acyl-carrier protein] + NADP+ (R07763, EC 1.1.1.100). Catalysed by 3-oxoacyl-[acyl-carrier protein] reductase: FRACYDRAFT_188091.
- (3R)-3-Hydroxyoctadecanoyl-[acyl-carrier protein] => (2E)-Octadecenoyl-[acp]. (3R)-3-Hydroxyoctadecanoyl-[acyl-carrier protein] <=> (2E)-Octadecenoyl-[acp] + H2O (R07764, EC 2.3.1.-, 4.2.1.-). Catalysed by 3-hydroxyacyl-[acyl-carrier-protein] dehydratase: FabA/Z.

Other genes on the map:
- FRACYDRAFT_177742: polyunsaturated fatty acid elongase 1 [K10249; EC 2.3.1.199]
- FRACYDRAFT_232706: NAD(P)-binding protein [K13370; EC 1.1.1.62, 1.1.1.239]

Modules complete in this genome:
- beta-Oxidation, acyl-CoA synthesis (M00086)
- Fatty acid biosynthesis, initiation (M00082)
- Fatty acid biosynthesis, elongation (M00083)
- beta-Oxidation (M00087)
